A KEGG organism pathway
Organism: Streptomyces sp. ID38640 (Prokaryotes > Bacteria > Actinomycetota > Streptomyces)
Projected from a reference pathway through KEGG orthologs, so not all of it need apply to this organism.
Only part of this genome's gene assignments is listed here.

## Genes
* ruvC (G7Z12_30755): crossover junction endodeoxyribonuclease RuvC [K01159; EC 3.1.21.10]
* dnaB (G7Z12_18155): replicative DNA helicase [K02314; EC 5.6.2.3]
* polA (G7Z12_28025): DNA polymerase I [K02335; EC 2.7.7.7]
* dnaE (G7Z12_00860): DNA polymerase III subunit alpha [K02337; EC 2.7.7.7]
* dnaE (G7Z12_27640): DNA polymerase III subunit alpha [K02337; EC 2.7.7.7]
* dnaN (G7Z12_18325): DNA polymerase III subunit beta [K02338; EC 2.7.7.7]
* G7Z12_03200: exonuclease SbcCD subunit D [K03547]
* ruvB (G7Z12_30765): holliday junction DNA helicase RuvB [K03551; EC 5.6.2.4]
* recA (G7Z12_09590): recombination protein RecA [K03553]
* recX (G7Z12_09585): regulatory protein [K03565]
* recO (G7Z12_25245): DNA repair protein RecO (recombination protein O) [K03584]
* recF (G7Z12_18335): DNA replication and repair protein RecF [K03629]
* recN (G7Z12_28995): DNA repair protein RecN (Recombination protein N) [K03631]
* pcrA (G7Z12_14245): DNA helicase PcrA [K03657; EC 5.6.2.4]

Name of this pathway: Homologous recombination - Streptomyces sp. ID38640
KEGG pathway stid03440
Class: Genetic Information Processing > Replication and repair

Homologous recombination (HR) is essential for the accurate repair of DNA double-strand breaks (DSBs), potentially lethal lesions. HR takes place in the late S-G2 phase of the cell cycle and involves the generation of a single-stranded region of DNA, followed by strand invasion, formation of a Holliday junction, DNA synthesis using the intact strand as a template, branch migration and resolution. It is investigated that RecA/Rad51 family proteins play a central role. The breast cancer susceptibility protein Brca2 and the RecQ helicase BLM (Bloom syndrome mutated) are tumor suppressors that maintain genome integrity, at least in part, through HR.
